Tyrosine metabolism - Klebsiella aerogenes EA1509E
KEGG pathway ear00350
Organism: Klebsiella aerogenes EA1509E (Prokaryotes > Bacteria > Enterobacteria > Klebsiella)
Derived from the reference map by orthology, which does not show that the pathway is active here.
Class: Metabolism > Amino acid metabolism

## Homoprotocatechuate degradation, homoprotocatechuate => 2-oxohept-3-enedioate (module M00533, complete in this genome)
(1) 3,4-Dihydroxyphenylacetate <=> 2-Hydroxy-5-carboxymethylmuconate semialdehyde. 3,4-Dihydroxyphenylacetate + Oxygen <=> 2-Hydroxy-5-carboxymethylmuconate semialdehyde (R03303, EC 1.13.11.15). Catalysed by 3,4-dihydroxyphenylacetate 2,3-dioxygenase: CCG31926.
(2) 2-Hydroxy-5-carboxymethylmuconate semialdehyde <=> 5-Carboxymethyl-2-hydroxymuconate. 2-Hydroxy-5-carboxymethylmuconate semialdehyde + NAD+ + H2O <=> 5-Carboxymethyl-2-hydroxymuconate + NADH + H+ (R04418, EC 1.2.1.60). Catalysed by 5-carboxymethyl-2-hydroxymuconic-semialdehyde dehydrogenase: CCG31925.
(3) 5-Carboxymethyl-2-hydroxymuconate <=> 5-Carboxy-2-oxohept-3-enedioate (R04379, EC 5.3.3.10). Catalysed by 5-carboxymethyl-2-hydroxymuconate isomerase: CCG31927.
(4) 5-Carboxy-2-oxohept-3-enedioate => 2-Hydroxyhepta-2,4-dienedioate. 5-Carboxy-2-oxohept-3-enedioate <=> 2-Hydroxyhepta-2,4-dienedioate + CO2 (R04380, EC 4.1.1.68). Catalysed by 5-oxopent-3-ene-1,2,5-tricarboxylate decarboxylase / 2-hydroxyhepta-2,4-diene-1,7-dioate isomerase: CCG31923, CCG31924.
(5) 2-Hydroxyhepta-2,4-dienedioate <=> 2-Oxohept-3-enedioate. 2-Oxohept-3-enedioate <=> 2-Hydroxyhepta-2,4-dienedioate (R04134, EC 5.3.3.-). Catalysed by 5-oxopent-3-ene-1,2,5-tricarboxylate decarboxylase / 2-hydroxyhepta-2,4-diene-1,7-dioate isomerase: CCG31923, CCG31924.

## Further reactions
- L-Tyrosine <=> 3-(4-Hydroxyphenyl)pyruvate. L-Tyrosine + 2-Oxoglutarate <=> 3-(4-Hydroxyphenyl)pyruvate + L-Glutamate (R00734, EC 2.6.1.1, 2.6.1.57, 2.6.1.9). Catalysed by aspartate aminotransferase: CCG30913; histidinol-phosphate aminotransferase: CCG29199; aromatic-amino-acid transaminase: CCG32299.
- 4-Maleylacetoacetate <=> 4-Fumarylacetoacetate (R03181, EC 5.2.1.2). Catalysed by maleylacetoacetate isomerase: CCG29100.
- 3,4-Dihydroxyphenylacetaldehyde => 3,4-Dihydroxyphenylacetate. 3,4-Dihydroxyphenylacetaldehyde + NAD+ + H2O <=> 3,4-Dihydroxyphenylacetate + NADH + H+ (R03300, EC 1.2.1.39). Catalysed by phenylacetaldehyde dehydrogenase: CCG29773, CCG31293.
- 3,4-Dihydroxyphenylacetate => Homovanillate. S-Adenosyl-L-methionine + 3,4-Dihydroxyphenylacetate <=> S-Adenosyl-L-homocysteine + Homovanillate (R03304, EC 2.1.1.6). Catalysed by catechol O-methyltransferase: CCG29793.
- Tyramine => 4-Hydroxyphenylacetaldehyde. Tyramine + H2O + Oxygen <=> 4-Hydroxyphenylacetaldehyde + Ammonia + Hydrogen peroxide (R02382, EC 1.4.3.21). Catalysed by primary-amine oxidase: CCG29775.
- 4-Hydroxyphenylacetaldehyde <=> 4-Hydroxyphenylacetate. 4-Hydroxyphenylacetaldehyde + NAD+ + H2O <=> 4-Hydroxyphenylacetate + NADH + H+ (R02695, EC 1.2.1.39). Catalysed by phenylacetaldehyde dehydrogenase: CCG29773, CCG31293.
- 2,5-Dihydroxybenzoate => Maleylpyruvate. 2,5-Dihydroxybenzoate + Oxygen <=> Maleylpyruvate (R02656, EC 1.13.11.4). Catalysed by gentisate 1,2-dioxygenase: CCG29098.
- 3-Fumarylpyruvate => Pyruvate + Fumarate. 3-Fumarylpyruvate + H2O <=> Fumarate + Pyruvate (R01085, EC 3.7.1.20). Catalysed by fumarylpyruvate hydrolase: CCG29099.
- 4-Hydroxyphenylacetate => 3,4-Dihydroxyphenylacetate. 4-Hydroxyphenylacetate + Oxygen + NADH + H+ <=> 3,4-Dihydroxyphenylacetate + NAD+ + H2O (R02698, EC 1.14.14.9). Catalysed by 4-hydroxyphenylacetate 3-monooxygenase: CCG31932; flavin reductase (NADH): CCG31933.
- 4-Hydroxyphenylacetaldehyde => 4-Hydroxyphenylethanol. 4-Hydroxyphenylethanol + NAD+ <=> 4-Hydroxyphenylacetaldehyde + NADH + H+ (R04304, EC 1.1.1.90). Catalysed by aryl-alcohol dehydrogenase: CCG29830.
- 2-Hydroxyhepta-2,4-dienedioate => 2,4-Dihydroxyhept-2-enedioate. 2-Hydroxyhepta-2,4-dienedioate + H2O <=> 2,4-Dihydroxyhept-2-enedioate (R06897, EC 4.2.1.-). Catalysed by 2-oxo-hept-3-ene-1,7-dioate hydratase: CCG31928.
- 2,4-Dihydroxyhept-2-enedioate => Succinate semialdehyde. Succinate semialdehyde + Pyruvate <=> 2,4-Dihydroxyhept-2-enedioate (R01647, EC 4.1.2.52). Catalysed by 4-hydroxy-2-oxoheptanedioate aldolase: CCG31929.
- Succinate semialdehyde => Succinate. Succinate semialdehyde + NAD+ + H2O <=> Succinate + NADH + H+ (R00713, EC 1.2.1.16). Catalysed by succinate-semialdehyde dehydrogenase / glutarate-semialdehyde dehydrogenase: CCG30730, CCG31544, CCG31943.
- Succinate semialdehyde => Succinate. Succinate semialdehyde + NADP+ + H2O <=> Succinate + NADPH + H+ (R00714, EC 1.2.1.16, 1.2.1.79). Catalysed by succinate-semialdehyde dehydrogenase / glutarate-semialdehyde dehydrogenase: CCG30730, CCG31544, CCG31943.
- 2-Oxohept-3-enedioate => 2,4-Dihydroxyhept-2-enedioate. 2-Oxohept-3-enedioate + H2O <=> 2,4-Dihydroxyhept-2-enedioate (R04132, EC 4.2.1.-). Catalysed by 2-oxo-hept-3-ene-1,7-dioate hydratase: CCG31928.
- Dopamine => 3,4-Dihydroxyphenylacetaldehyde. Dopamine + H2O + Oxygen <=> 3,4-Dihydroxyphenylacetaldehyde + Ammonia + Hydrogen peroxide (R04300, EC 1.4.3.21). Catalysed by primary-amine oxidase: CCG29775.
- Dopamine => 3-Methoxytyramine. S-Adenosyl-L-methionine + Dopamine <=> S-Adenosyl-L-homocysteine + 3-Methoxytyramine (R04301, EC 2.1.1.6). Catalysed by catechol O-methyltransferase: CCG29793.
- 3,4-Dihydroxymandelate <=> 3-Methoxy-4-hydroxymandelate. S-Adenosyl-L-methionine + 3,4-Dihydroxymandelate <=> S-Adenosyl-L-homocysteine + 3-Methoxy-4-hydroxymandelate (R04887, EC 2.1.1.6). Catalysed by catechol O-methyltransferase: CCG29793.
- L-Noradrenaline => L-Normetanephrine. S-Adenosyl-L-methionine + L-Noradrenaline <=> S-Adenosyl-L-homocysteine + L-Normetanephrine (R02534, EC 2.1.1.6). Catalysed by catechol O-methyltransferase: CCG29793.
- L-Adrenaline => L-Metanephrine. S-Adenosyl-L-methionine + L-Adrenaline <=> S-Adenosyl-L-homocysteine + L-Metanephrine (R02920, EC 2.1.1.6). Catalysed by catechol O-methyltransferase: CCG29793.
- 3-Hydroxyphenylacetate => 3,4-Dihydroxyphenylacetate. 3-Hydroxyphenylacetate + Oxygen + NADH + H+ <=> 3,4-Dihydroxyphenylacetate + NAD+ + H2O (R03299, EC 1.14.14.9). Catalysed by 4-hydroxyphenylacetate 3-monooxygenase: CCG31932; flavin reductase (NADH): CCG31933.
- (R)-3-(4-Hydroxyphenyl)lactate <=> 3-(4-Hydroxyphenyl)pyruvate. (R)-3-(4-Hydroxyphenyl)lactate + NAD+ <=> 3-(4-Hydroxyphenyl)pyruvate + NADH + H+ (R03337, EC 1.1.1.237). Catalysed by hydroxycarboxylate dehydrogenase B: CCG30404.
- (R)-3-(4-Hydroxyphenyl)lactate <=> 3-(4-Hydroxyphenyl)pyruvate. (R)-3-(4-Hydroxyphenyl)lactate + NADP+ <=> 3-(4-Hydroxyphenyl)pyruvate + NADPH + H+ (R03339, EC 1.1.1.237). Catalysed by hydroxycarboxylate dehydrogenase B: CCG30404.
- 3,4-Dihydroxyphenylethyleneglycol <=> 3,4-Dihydroxymandelaldehyde. 3,4-Dihydroxyphenylethyleneglycol + NAD+ <=> 3,4-Dihydroxymandelaldehyde + NADH + H+ (R04880, EC 1.1.1.1). Catalysed by S-(hydroxymethyl)glutathione dehydrogenase / alcohol dehydrogenase: CCG29816; acetaldehyde dehydrogenase / alcohol dehydrogenase: Alcohol dehydrogenase (EC 1.1.1.1) (CCG30528); alcohol dehydrogenase, propanol-preferring: CCG29931; alcohol dehydrogenase: CCG32511, CCG32769.
- 3,4-Dihydroxyphenylethyleneglycol => 3-Methoxy-4-hydroxyphenylethyleneglycol. S-Adenosyl-L-methionine + 3,4-Dihydroxyphenylethyleneglycol <=> S-Adenosyl-L-homocysteine + 3-Methoxy-4-hydroxyphenylethyleneglycol (R04881, EC 2.1.1.6). Catalysed by catechol O-methyltransferase: CCG29793.

## Modules complete in this genome
- Homoprotocatechuate degradation, homoprotocatechuate => 2-oxohept-3-enedioate (M00533)
